Cardiolipin Biosynthesis CL(i-15:0/16:0/17:0/24:0) (PW237665)

Organism: Homo sapiens
Category: Metabolic

Description:
Cardiolipin (CL) is an important component of the inner mitochondrial membrane where it constitutes about 20% of the total lipid composition. It is essential for the optimal function of numerous enzymes that are involved in mitochondrial energy metabolism (Wikipedia). Cardiolipin biosynthesis occurs mainly in the mitochondria, but there also exists an alternative synthesis route for CDP-diacylglycerol that takes place in the endoplasmic reticulum. This second route may supplement this pathway. All membrane-localized enzymes are coloured dark green in the image. First, dihydroxyacetone phosphate (or glycerone phosphate) from glycolysis is used by the cytosolic enzyme glycerol-3-phosphate dehydrogenase [NAD(+)] to synthesize sn-glycerol 3-phosphate. Second, the mitochondrial outer membrane enzyme glycerol-3-phosphate acyltransferase esterifies an acyl-group to the sn-1 position of sn-glycerol 3-phosphate to form 1-acyl-sn-glycerol 3-phosphate (lysophosphatidic acid or LPA). Third, the enzyme 1-acyl-sn-glycerol-3-phosphate acyltransferase converts LPA into phosphatidic acid (PA or 1,2-diacyl-sn-glycerol 3-phosphate) by esterifying an acyl-group to the sn-2 position of the glycerol backbone. PA is then transferred to the inner mitochondrial membrane to continue cardiolipin synthesis. Fourth, magnesium-dependent phosphatidate cytidylyltransferase catalyzes the conversion of PA into CDP-diacylglycerol. Fifth, CDP-diacylglycerol--glycerol-3-phosphate 3-phosphatidyltransferase synthesizes phosphatidylglycerophosphate (PGP). Sixth, phosphatidylglycerophosphatase and protein-tyrosine phosphatase dephosphorylates PGP to form phosphatidylglycerol (PG). Last, cardiolipin synthase catalyzes the synthesis of cardiolipin by transferring a phosphatidyl group from a second CDP-diacylglycerol to PG. It requires a divalent metal cation cofactor.

Reactions among these elements:
1. Dihydroxyacetone phosphate + NADH => Glycerol 3-phosphate + NAD; catalyst: Glycerol-3-phosphate dehydrogenase [NAD(+)], cytoplasmic (GPD1)
2. Isopentadecanoyl-CoA + Glycerol 3-phosphate => Coenzyme A + LysoPA(i-15:0/0:0); catalyst: Glycerol-3-phosphate acyltransferase

Proteins:
Glycerol-3-phosphate dehydrogenase [NAD(+)], cytoplasmic (GPD1, P21695); 1-Acyl-sn-glycerol-3-phosphate acyltransferase epsilon (AGPAT5, Q9NUQ2); Phosphatidate cytidylyltransferase 2 (CDS2, O95674); CDP-diacylglycerol--glycerol-3-phosphate 3-phosphatidyltransferase, mitochondrial (PGS1, Q32NB8); Phosphatidylglycerophosphatase and protein-tyrosine phosphatase 1 (PTPMT1, Q8WUK0); Cardiolipin synthase (CRLS1, Q9UJA2); Glycerol-3-phosphate acyltransferase

Genes in the diagram:
GPAM

Metabolites:
Coenzyme A; Cytidine monophosphate; Cytidine triphosphate; Dihydroxyacetone phosphate; Glycerol 3-phosphate; Hydrogen Ion; Isopentadecanoyl-CoA; LysoPA(i-15:0/0:0); NAD; NADH; PA(i-15:0/16:0); PG(16:0/16:0); Phosphate; Pyrophosphate; Water

References:
PMID 16678169, PMID 21173190, PMID 22409430, PMID 18238778